S54_minglc_871_04-11-2021 (andreas-wagner-uzh/community-assembly-2022): Reactions with no subsystem (part 2 of 3)
Organism: an organism or community that the file does not name
750 reactions.

- ATP + ACP + Tetradecenoate (n-C14:1) → PPi + AMP + Cis-tetradec-7-enoyl-[acyl-carrier protein] (n-C14:1) in the cytosol. ijo1366_ECOLI_335_AACPS2, no gene assigned.
- ATP + ACP + ddca → PPi + AMP + ddcaACP in the cytosol. ijo1366_ECOLI_328_AACPS7, no gene assigned.
- H+ + Malonyl-acyl-carrierprotein- + ddcaACP → CO2 + ACP + 3omrsACP in the cytosol. ijo1366_ECOLI_677_3OAS140, no gene assigned.
- ATP + ACP + Hexadecenoate (n-C16:1) → PPi + AMP + Cis-hexadec-9-enoyl-[acyl-carrier protein] (n-C16:1) in the cytosol. ijo1366_ECOLI_330_AACPS4, no gene assigned.
- NADPH + H+ + 3omrsACP ⇌ NADP + 3hmrsACP in the cytosol. ijo1366_ECOLI_233_3OAR140, no gene assigned.
- 3hmrsACP → H2O + tmrs2eACP in the cytosol. ijo1366_ECOLI_204_3HAD140, no gene assigned.
- NADH + H+ + tmrs2eACP → NAD + myrsACP in the cytosol. ijo1366_ECOLI_902_EAR140x, no gene assigned.
- myrsACP + kdo2lipid4L → ACP + lipa in the cytosol. ijo1366_ECOLI_1062_EDTXS2, no gene assigned.
- H+ + Malonyl-acyl-carrierprotein- + myrsACP → CO2 + ACP + 3opalmACP in the cytosol. ijo1366_ECOLI_881_3OAS160, no gene assigned.
- NADPH + H+ + 3opalmACP ⇌ NADP + 3hpalmACP in the cytosol. ijo1366_ECOLI_238_3OAR160, no gene assigned.
- 3hpalmACP → H2O + tpalm2eACP in the cytosol. ijo1366_ECOLI_213_3HAD160, no gene assigned.
- NADPH + H+ + tpalm2eACP → NADP + palmACP in the cytosol. ijo1366_ECOLI_918_EAR160y, no gene assigned.
- 3hmrsACP + u3hga → H+ + ACP + u23ga in the cytosol. ijo1366_ECOLI_205_U23GAAT, no gene assigned.
- H2O + u23ga → 2 H+ + ump + lipidX in the cytosol. ijo1366_ECOLI_1029_USHD, no gene assigned.
- ATP + ump ⇌ ADP + udp in the cytosol. ijo1366_ECOLI_571_UMPK, no gene assigned.
- u23ga + lipidX → udp + H+ + lipidAds in the cytosol. ijo1366_ECOLI_1074_LPADSS, no gene assigned.
- ATP + lipidAds → ADP + H+ + 2,3,2'3'-Tetrakis(beta-hydroxymyristoyl)-D-glucosaminyl-1,6-beta-D-glucosamine 1,4'-bisphosphate in the cytosol. ijo1366_ECOLI_537_TDSK, no gene assigned.
- ckdo + 2,3,2'3'-Tetrakis(beta-hydroxymyristoyl)-D-glucosaminyl-1,6-beta-D-glucosamine 1,4'-bisphosphate → CMP + H+ + kdolipid4 in the cytosol. ijo1366_ECOLI_627_MOAT, no gene assigned.
- kdolipid4 + ckdo → CMP + H+ + kdo2lipid4 in the cytosol. ijo1366_ECOLI_626_MOAT2, no gene assigned.
- ddcaACP + kdo2lipid4 → ACP + kdo2lipid4L in the cytosol. ijo1366_ECOLI_679_EDTXS1, no gene assigned.
- H2O + ddcaACP → H+ + ACP + ddca in the cytosol. ijo1366_ECOLI_678_FA120ACPHi, no gene assigned.
- 2-Acyl-sn-glycero-3-phosphoglycerol (n-C12:0) + ATP + ddca → PPi + AMP + Phosphatidylglycerol (didodecanoyl, n-C12:0) in the cytosol. ijo1366_ECOLI_102_2AGPGAT120, no gene assigned.
- 1-dodecanoyl-sn-glycerol 3-phosphate + ddcaACP → ACP + 1,2-didodecanoyl-sn-glycerol 3-phosphate in the cytosol. ijo1366_ECOLI_55_AGPAT120, no gene assigned.
- H2O + 1,2-didodecanoyl-sn-glycerol 3-phosphate → 1,2-Diacyl-sn-glycerol (didodecanoyl, n-C12:0) + Phosphate in the cytosol. ijo1366_ECOLI_985_PAPA120, no gene assigned.
- H2O + u3aga → Acetate + u3hga in the cytosol. ijo1366_ECOLI_1030_UHGADA, no gene assigned.
- Acetyl-CoA + Citramalate ⇌ Acetate + L-Citramalyl-CoA in the cytosol. Acetyl-CoA:citramalate CoA-transferase, no gene assigned.
- ATP + Acetate ⇌ ADP + actp in the cytosol. ijo1366_ECOLI_286_ACKr, no gene assigned.
- Phosphate + Acetyl-CoA ⇌ CoA + actp in the cytosol. ijo1366_ECOLI_305_PTAr, no gene assigned.
- H2O + acglc-D ⇌ D-Glucose + Acetate in the cytosol. 6-Acetyl-D-glucose acetylhydrolase, no gene assigned.
- D-Glucose + ITP ⇌ D-glucose-6-phosphate + IDP in the cytosol. ITP:D-hexose 6-phosphotransferase, no gene assigned.
- NADP + D-glucose-6-phosphate ⇌ NADPH + H+ + 6pgl in the cytosol. ijo1366_ECOLI_785_G6PDH2r, no gene assigned.
- Phosphate + tre6p ⇌ D-glucose-6-phosphate + beta-D-Glucose 1-phosphate in the cytosol. trehalose 6-phosphate:phosphate b-D-glucosyltransferase, no gene assigned.
- udpg + D-glucose-6-phosphate → udp + H+ + tre6p in the cytosol. ijo1366_ECOLI_786_TRE6PS, no gene assigned.
- H2O + tre6p → Phosphate + tre in the cytosol. ijo1366_ECOLI_1027_TRE6PP, no gene assigned.
- D-glucose-6-phosphate ⇌ D-fructose-6-phosphate in the cytosol. ijo1366_ECOLI_787_PGI, no gene assigned.
- PPi + D-fructose-6-phosphate ⇌ Phosphate + D-fructose-1,6-bisphosphate in the cytosol. Pyrophosphate:D-fructose-6-phosphate 1-phosphotransferase, no gene assigned.
- ITP + D-fructose-6-phosphate ⇌ IDP + D-fructose-1,6-bisphosphate in the cytosol. ITP:D-fructose-6-phosphate 1-phosphotransferase, no gene assigned.
- Pyruvate + ITP ⇌ Phosphoenolpyruvate + IDP in the cytosol. ITP:pyruvate O2-phosphotransferase, no gene assigned.
- uacgam + Phosphoenolpyruvate → Phosphate + uaccg in the cytosol. ijo1366_ECOLI_1119_UAGCVT, no gene assigned.
- NADPH + H+ + uaccg → NADP + uamr in the cytosol. ijo1366_ECOLI_920_UAPGR, no gene assigned.
- ATP + uamr + L-alanine-D-glutamate-meso-2,6-diaminoheptanedioate-D-alanine → ADP + Phosphate + H+ + um4p in the cytosol. ijo1366_ECOLI_1071_UM4PL, no gene assigned.
- ATP + L-Alanine + uamr → ADP + Phosphate + H+ + uama in the cytosol. ijo1366_ECOLI_382_UAMAS, no gene assigned.
- ATP + glu-D + uama → ADP + Phosphate + H+ + uamag in the cytosol. ijo1366_ECOLI_500_UAMAGS, no gene assigned.
- ATP + 26dap-M + uamag → ADP + Phosphate + H+ + ugmd in the cytosol. ijo1366_ECOLI_79_UAAGDS, no gene assigned.
- ATP + alaala + ugmd → ADP + Phosphate + H+ + UDP-N-acetylmuramoyl-L-Ala-D-gamma-Glu-6-carboxy-L-Lys-(D-Ala)2 in the cytosol. ijo1366_ECOLI_386_UGMDDS, no gene assigned.
- Undecaprenylphosphate + UDP-N-acetylmuramoyl-L-Ala-D-gamma-Glu-6-carboxy-L-Lys-(D-Ala)2 → ump + uagmda in the cytosol. ijo1366_ECOLI_1161_PAPPT3, no gene assigned.
- uacgam + uagmda → udp + H+ + uaagmda in the cytosol. ijo1366_ECOLI_1156_UAGPT3, no gene assigned.
- H2O + Phosphoenolpyruvate + ara5p → Phosphate + kdo8p in the cytosol. ijo1366_ECOLI_419_KDOPS, no gene assigned.
- H2O + kdo8p → Phosphate + KDO in the cytosol. ijo1366_ECOLI_950_KDOPP, no gene assigned.
- CTP + KDO → PPi + ckdo in the cytosol. ijo1366_ECOLI_650_KDOCT2, no gene assigned.
- KDO ⇌ Pyruvate + D-Arabinose in the cytosol. 3-Deoxy-D-manno-octulosonate D-arabinose-lyase, no gene assigned.
- H2O + Pyruvate + Q → CO2 + Acetate + QH2 in the cytosol. ijo1366_ECOLI_1014_POX, no gene assigned.
- ATP + CoA + Acetate → PPi + AMP + Acetyl-CoA in the cytosol. ijo1366_ECOLI_285_ACS, no gene assigned.
- Acetyl-CoA + L-Serine ⇌ CoA + O-Acetyl-L-serine in the cytosol. ijo1366_ECOLI_307_SERAT, no gene assigned.
- H2S + O-Acetyl-L-serine → Acetate + H+ + L-Cysteine in the cytosol. ijo1366_ECOLI_337_CYSS, no gene assigned.
- L-Cysteine + IscS sulfur acceptor protein → L-Alanine + IscS with bound sulfur in the cytosol. ISC Cysteine desulfuration, no gene assigned.
- L-Alanine + Pimeloyl-[acyl-carrier protein] → CO2 + ACP + 8aonn in the cytosol. 8-amino-7-oxononanoate synthase, no gene assigned.
- S-Adenosyl-L-methionine + 8aonn ⇌ dann + amob in the cytosol. ijo1366_ECOLI_281_AMAOTr, no gene assigned.
- ATP + CO2 + dann → ADP + Phosphate + 3 H+ + dtbt in the cytosol. ijo1366_ECOLI_453_DBTS, no gene assigned.
- [2Fe-2S] iron-sulfur cluster + S-Adenosyl-L-methionine + dtbt → [2Fe-1S] desulfurated iron-sulfur cluster + L-Methionine + H+ + btn + dad-5 in the cytosol. Biotin synthase, no gene assigned.
- H2O2 + L-Methionine → H2O + L-methionine-R-sulfoxide; C15998 in the cytosol. Methionine oxidation 2 (spontaneous), no gene assigned.
- H2O + ATP + L-Methionine → Phosphate + PPi + S-Adenosyl-L-methionine in the cytosol. ijo1366_ECOLI_526_METAT, no gene assigned.
- S-Adenosyl-L-methionine + Malonyl-CoA → S-Adenosyl-homocysteine + Malonyl-CoA methyl ester in the cytosol. Malonyl-CoA methyltransferase, no gene assigned.
- H2O + S-Adenosyl-homocysteine → Adenine + rhcys in the cytosol. ijo1366_ECOLI_360_AHCYSNS, no gene assigned.
- H+ + Malonyl-acyl-carrierprotein- + Malonyl-CoA methyl ester → CoA + CO2 + 3-Oxo-glutaryl-[acyl-carrier protein] methyl ester in the cytosol. 3-Oxo-glutaryl-[ACP] methyl ester synthase, no gene assigned.
- NADPH + H+ + 3-Oxo-glutaryl-[acyl-carrier protein] methyl ester → NADP + 3-Hydroxyglutaryl-[acyl-carrier protein] methyl ester in the cytosol. 3-Oxo-glutaryl-[ACP] methyl ester reductase, no gene assigned.
- 3-Hydroxyglutaryl-[acyl-carrier protein] methyl ester → H2O + Enoylglutaryl-[acyl-carrier protein] methyl ester in the cytosol. 3-Oxo-glutaryl-[ACP] methyl ester dehydratase, no gene assigned.
- NADPH + H+ + Enoylglutaryl-[acyl-carrier protein] methyl ester → NADP + Glutaryl-[acyl-carrier protein] methyl ester in the cytosol. Enoylglutaryl-[ACP] methyl ester reductase, no gene assigned.
- H+ + Malonyl-acyl-carrierprotein- + Glutaryl-[acyl-carrier protein] methyl ester → CO2 + ACP + 3-Oxo-pimeloyl-[acyl-carrier protein] methyl ester in the cytosol. 3-Oxo-pimeloyl-[ACP] methyl ester synthase, no gene assigned.
- NADPH + H+ + 3-Oxo-pimeloyl-[acyl-carrier protein] methyl ester → NADP + 3-Hydroxypimeloyl-[acyl-carrier protein] methyl ester in the cytosol. 3-Oxo-pimeloyl-[ACP] methyl ester reductase, no gene assigned.
- 3-Hydroxypimeloyl-[acyl-carrier protein] methyl ester → H2O + Enoylpimeloyl-[acyl-carrier protein] methyl ester in the cytosol. 3-Oxo-pimeloyl-[ACP] methyl ester dehydratase, no gene assigned.
- NADPH + H+ + Enoylpimeloyl-[acyl-carrier protein] methyl ester → NADP + Pimeloyl-[acyl-carrier protein] methyl ester in the cytosol. Enoylpimeloyl-[ACP] methyl ester reductase, no gene assigned.
- H2O + Pimeloyl-[acyl-carrier protein] methyl ester → meoh + Pimeloyl-[acyl-carrier protein] in the cytosol. Pimeloyl-[ACP] methyl ester esterase, no gene assigned.
- 2-Demethylmenaquinol 8 + S-Adenosyl-L-methionine → S-Adenosyl-homocysteine + H+ + Menaquinol in the cytosol. ijo1366_ECOLI_141_AMMQLT8, no gene assigned.
- H+ + tmao + Menaquinol → H2O + tma + mql7 in the cytosol. ijo1366_ECOLI_886_TMAOR1, no gene assigned.
- H2O + NAD + tma ⇌ NADH + H+ + tmao in the cytosol. NADH:trimethylamine-N-oxide oxidoreductase, no gene assigned.
- NADPH + H+ + mql7 → NADP + Menaquinol in the cytosol. ijo1366_ECOLI_888_NADPHQR3, no gene assigned.
- L-Aspartate + mql7 → H+ + Menaquinol + iasp in the cytosol. ijo1366_ECOLI_441_ASPO4, no gene assigned.
- Glycerone-phosphate + iasp → 2 H2O + Phosphate + quln in the cytosol. ijo1366_ECOLI_688_QULNS, no gene assigned.
- 2 H+ + PRPP + quln → CO2 + PPi + Nicotinate ribonucleotide in the cytosol. ijo1366_ECOLI_33_NNDPR, no gene assigned.
- ATP + H+ + Nicotinate ribonucleotide ⇌ PPi + dnad in the cytosol. ijo1366_ECOLI_519_NNATr, no gene assigned.
- S-Adenosyl-L-methionine + H+ → CO2 + ametam in the cytosol. ijo1366_ECOLI_396_ADMDC, no gene assigned.
- S-Adenosyl-L-methionine + S + dtbt → L-Methionine + H+ + btn + dad-5 in the cytosol. ECOLI_395_BTS4, no gene assigned.
- glx + L-Methionine ⇌ Glycine + 4-methylthio 2-oxobutyrate in the cytosol. L-Methionine:glyoxylate aminotransferase, no gene assigned.
- Oxaloacetate + Glycine ⇌ glx + L-Aspartate in the cytosol. Glycine:oxaloacetate aminotransferase, no gene assigned.
- H2O + O2 + sarcs ⇌ H2O2 + glx + Methanamine in the cytosol. sarcosine:oxygen oxidoreductase (deaminating), no gene assigned.
- H2O + Acetyl-CoA + glx → CoA + H+ + L-Malate in the cytosol. ijo1366_ECOLI_299_MALS, no gene assigned.
- O2 + L-Malate → H2O2 + Oxaloacetate in the cytosol. (S)-Malate:oxygen oxidoreductase, no gene assigned.
- H2O + NADP + L-Aspartate ⇌ NADPH + NH3 + Oxaloacetate + H+ in the cytosol. L-aspartate:NADP+ oxidoreductase (deaminating), no gene assigned.
- H2O + Acetyl-CoA + Oxaloacetate → CoA + H+ + Citrate in the cytosol. ijo1366_ECOLI_302_CS, no gene assigned.
- ATP + L-Aspartate + NH3 → PPi + AMP + H+ + L-Asparagine in the cytosol. ijo1366_ECOLI_434_ASNS2, no gene assigned.
- ATP + L-Aspartate + 5aizc → ADP + Phosphate + H+ + 25aics in the cytosol. ijo1366_ECOLI_262_PRASCS, no gene assigned.
- 25aics ⇌ fum + aicar in the cytosol. ijo1366_ECOLI_73_ADSL2r, no gene assigned.
- 3 fum + pppg9 → 3 Succinate + ppp9 in the cytosol. ijo1366_ECOLI_38_PPPGO3, no gene assigned.
- O2 + 2-Oxoglutarate + 5-Formyluracil ⇌ CO2 + Succinate + Uracil 5-carboxylate in the cytosol. 5-formyluracil,2-oxoglutarate:oxygen oxidoreductase, no gene assigned.
- O2 + 2-Oxoglutarate + thym ⇌ CO2 + Succinate + 5-Hydroxymethyluracil in the cytosol. Thymine,2-oxoglutarate:oxygen oxidoreductase (7-hydroxylating), no gene assigned.
- Succinate + Propionyl-CoA → Succinyl-CoA + ppa in the cytosol. ijo1366_ECOLI_1124_PPCSCT, no gene assigned.
- NADP + CoA + 2-Oxoglutarate ⇌ NADPH + CO2 + H+ + Succinyl-CoA in the cytosol. 2-Oxoglutarate:NADP+ 2-oxidoreductase (CoA-succinylating), no gene assigned.
- Succinyl-CoA → mmcoa-S in the cytosol. Methylmalonyl-CoA mutase, no gene assigned.
- ATP + CoA + Succinate ⇌ ADP + Phosphate + Succinyl-CoA in the cytosol. ijo1366_ECOLI_461_SUCOAS, no gene assigned.
- ATP + CoA + ppa → ADP + Phosphate + Propionyl-CoA in the cytosol. ijo1366_ECOLI_459_ACCOAL, no gene assigned.
- Fe2+ + ppp9 → Heme + 2 H+ in the cytosol. ijo1366_ECOLI_754_FCLT, no gene assigned.
- H2O + Heme + Farnesyldiphosphate → PPi + Heme O C49H56FeN4O5 in the cytosol. ijo1366_ECOLI_769_HEMEOS, no gene assigned.
- dcamp ⇌ AMP + fum in the cytosol. ijo1366_ECOLI_671_ADSL1r, no gene assigned.
- 2-Demethylmenaquinol 8 + fum → Succinate + 2dmmq8 in the cytosol. ijo1366_ECOLI_143_FRD3, no gene assigned.
- 10-Formyltetrahydrofolate + aicar ⇌ Tetrahydrofolate + fprica in the cytosol. ijo1366_ECOLI_42_AICART, no gene assigned.
- 10-Formyltetrahydrofolate + gar ⇌ H+ + Tetrahydrofolate + fgam in the cytosol. ijo1366_ECOLI_43_GARFT, no gene assigned.
- ATP + for + Tetrahydrofolate → ADP + Phosphate + 10-Formyltetrahydrofolate in the cytosol. Formate-tetrahydrofolate ligase, no gene assigned.
- NAD + Glycine + Tetrahydrofolate → NADH + CO2 + 5-10-Methylenetetrahydrofolate + NH3 in the cytosol. ijo1366_ECOLI_832_GLYCL, no gene assigned.
- NADH + 2 H+ + 5-10-Methylenetetrahydrofolate → NAD + 5mthf in the cytosol. ijo1366_ECOLI_32_MTHFR2, no gene assigned.
- Homocysteine + 5mthf → L-Methionine + H+ + Tetrahydrofolate in the cytosol. ijo1366_ECOLI_274_METS, no gene assigned.
- H2O + ATP + L-Glutamine + fgam → ADP + Phosphate + L-Glutamate + H+ + fpram in the cytosol. ijo1366_ECOLI_484_PRFGS, no gene assigned.
- L-Glutamate + imacp → 2-Oxoglutarate + hisp in the cytosol. ijo1366_ECOLI_823_HSTPT, no gene assigned.
- H2O + NADP + L-Glutamate ⇌ NADPH + 2-Oxoglutarate + H+ + NH3 in the cytosol. ijo1366_ECOLI_822_GLUDy, no gene assigned.
- L-Glutamate + ohpb ⇌ 2-Oxoglutarate + 4-(Phosphonooxy)-threonine in the cytosol. ijo1366_ECOLI_824_OHPBAT, no gene assigned.
- NADP + icit ⇌ NADPH + CO2 + 2-Oxoglutarate in the cytosol. ijo1366_ECOLI_1057_ICDHyr, no gene assigned.
- 2-Oxoglutarate + acorn ⇌ L-Glutamate + acg5sa in the cytosol. ijo1366_ECOLI_324_ACOTA, no gene assigned.
- ATP + L-Glutamate + NH3 → ADP + Phosphate + L-Glutamine + H+ in the cytosol. ijo1366_ECOLI_502_GLNS, no gene assigned.
- L-Glutamine + prlp → L-Glutamate + H+ + eig3p + aicar in the cytosol. ijo1366_ECOLI_819_IG3PS, no gene assigned.
- L-Glutamate + 4mop → 2-Oxoglutarate + L-Leucine in the cytosol. ijo1366_ECOLI_257_LEUTAi, no gene assigned.
- 2-Oxoglutarate + L-Valine ⇌ L-Glutamate + 3mob in the cytosol. ijo1366_ECOLI_377_VALTA, no gene assigned.
- ATP + L-Glutamate + dhpt → ADP + Phosphate + H+ + dhf in the cytosol. ijo1366_ECOLI_471_DHFS, no gene assigned.
- H2O + Acetyl-CoA + 3mob → CoA + H+ + 3c3hmp in the cytosol. ijo1366_ECOLI_219_IPPS, no gene assigned.
- H2O + 2ippm ⇌ 3c3hmp in the cytosol. ijo1366_ECOLI_150_IPPMIb, no gene assigned.
- L-Alanine + 3mob ⇌ Pyruvate + L-Valine in the cytosol. Valine-pyruvate aminotransferase, no gene assigned.
- H2O + O2 + D-Alanine ⇌ NH3 + Pyruvate + H2O2 in the cytosol. D-alanine:oxygen oxidoreductase (deaminating), no gene assigned.
- Pyruvate + aspsa → 2 H2O + H+ + 23dhdp in the cytosol. ijo1366_ECOLI_445_DHDPS, no gene assigned.
- NADPH + H+ + 23dhdp → NADP + thdp in the cytosol. ijo1366_ECOLI_68_DHDPRy, no gene assigned.
- Pyruvate + 2-Hydroxyethyl-ThPP → TPP + ALCTT in the cytosol. 2-Acetolactate pyruvate-lyase (carboxylating), no gene assigned.
- H2O + TPP → Phosphate + H+ + thmmp in the cytosol. ijo1366_ECOLI_1024_TDP, no gene assigned.
- ATP + thmmp → ADP + TPP in the cytosol. ijo1366_ECOLI_564_TMPK, no gene assigned.
- Formaldehyde + H+ + 2-(1,2-Dihydroxyethyl)-TPP ⇌ TPP + dha in the cytosol. alpha,beta-Dihydroxyethyl-TPP:formaldehyde glycolaldehydetransferase, no gene assigned.
- TPP + s7p ⇌ H+ + ribose-5-phosphate + 2-(1,2-Dihydroxyethyl)-TPP in the cytosol. D-Sedoheptulose-7-phosphate:thiamin diphosphate, no gene assigned.
- ADP + ribose-5-phosphate ⇌ Phosphate + adprib in the cytosol. ADP:D-ribose-5-phosphate adenylyltransferase, no gene assigned.
- ATP + ribose-5-phosphate ⇌ AMP + H+ + PRPP in the cytosol. ijo1366_ECOLI_554_PRPPS, no gene assigned.
- H2O + L-Glutamine + PRPP → PPi + L-Glutamate + 5-Phosphoribosylamine in the cytosol. ijo1366_ECOLI_818_GLUPRT, no gene assigned.
- ATP + Glycine + 5-Phosphoribosylamine ⇌ ADP + Phosphate + H+ + gar in the cytosol. ijo1366_ECOLI_506_PRAGSr, no gene assigned.
- ATP + for + gar → ADP + Phosphate + H+ + fgam in the cytosol. ijo1366_ECOLI_487_GART, no gene assigned.
- ATP + PRPP → PPi + prbatp in the cytosol. ijo1366_ECOLI_548_ATPPRT, no gene assigned.
- H2O + prbatp → PPi + H+ + prbamp in the cytosol. ijo1366_ECOLI_1009_PRATPP, no gene assigned.
- H2O + prbamp → prfp in the cytosol. ijo1366_ECOLI_1008_PRAMPC, no gene assigned.
- prfp ⇌ prlp in the cytosol. ijo1366_ECOLI_1126_PRMICI, no gene assigned.
- PPi + orot5p ⇌ PRPP + orot in the cytosol. ijo1366_ECOLI_1114_ORPT, no gene assigned.
- anth + PRPP → PPi + pran in the cytosol. ijo1366_ECOLI_414_ANPRT, no gene assigned.
- pran → 2cpr5p in the cytosol. ijo1366_ECOLI_1125_PRAIi, no gene assigned.
- H+ + 2cpr5p → H2O + CO2 + 3ig3p in the cytosol. ijo1366_ECOLI_125_IGPS, no gene assigned.
- L-Serine + 3ig3p → H2O + L-Tryptophan + DL-Glyceraldehyde 3-phosphate in the cytosol. ijo1366_ECOLI_218_TRPS1, no gene assigned.
- H2O + L-Tryptophan ⇌ Pyruvate + indole + NH3 in the cytosol. ijo1366_ECOLI_1028_TRPAS2, no gene assigned.
- 2 Pyruvate + H+ → CO2 + alac-S in the cytosol. ijo1366_ECOLI_870_ACLS, no gene assigned.
- NADP + 23dhmb ⇌ NADPH + H+ + alac-S in the cytosol. ijo1366_ECOLI_70_KARA1, no gene assigned.
- H2O + trans-2'-Carboxybenzalpyruvate ⇌ Pyruvate + o-Formylbenzoic acid in the cytosol. (3E)-4-(2-Carboxyphenyl)-2-oxobut-3-enoate, no gene assigned.
- Pyruvate + H+ + DL-Glyceraldehyde 3-phosphate → CO2 + dxyl5p in the cytosol. ijo1366_ECOLI_776_DXPS, no gene assigned.
- NAD + 4-(Phosphonooxy)-threonine + dxyl5p → 2 H2O + NADH + Phosphate + CO2 + H+ + pdx5p in the cytosol. ijo1366_ECOLI_725_PDX5PS, no gene assigned.
- O2 + pdx5p → Pyridoxal phosphate + H2O2 in the cytosol. ijo1366_ECOLI_1112_PDX5POi, no gene assigned.
- NADPH + H+ + dxyl5p → NADP + 2me4p in the cytosol. ijo1366_ECOLI_724_DXPRIi, no gene assigned.
- CTP + H+ + 2me4p → PPi + 4c2me in the cytosol. ijo1366_ECOLI_156_MEPCT, no gene assigned.
- ATP + 4c2me → 2-phospho-4-(cytidine 5'-diphospho)-2-C-methyl-D-erythritol + ADP + H+ in the cytosol. ijo1366_ECOLI_252_CDPMEK, no gene assigned.
- 2-phospho-4-(cytidine 5'-diphospho)-2-C-methyl-D-erythritol → CMP + 2mecdp in the cytosol. ijo1366_ECOLI_171_MECDPS, no gene assigned.
- NADH + 2mecdp → H2O + NAD + h2mb4p in the cytosol. ECOLI_157_MECDPDH2, no gene assigned.
- ATP + L-Tyrosine + L-Cysteine + dxyl5p → 4hba + H2O + CO2 + PPi + AMP + L-Alanine + H+ + 4mpetz in the cytosol. ECOLI_462_THZPSN, no gene assigned.
- H+ + 4mpetz + 2mahmp → PPi + thmmp in the cytosol. ijo1366_ECOLI_152_TMPPP, no gene assigned.
- Pyruvate + H+ + 2-Oxobutyrate → CO2 + 2ahbut in the cytosol. ijo1366_ECOLI_159_ACHBS, no gene assigned.
- Pyruvate + 2-Hydroxyethyl-ThPP → TPP + alac-S in the cytosol. (S)-2-Acetolactate pyruvate-lyase (carboxylating), no gene assigned.
- L-Serine + indole → H2O + L-Tryptophan in the cytosol. ijo1366_ECOLI_1059_TRPS2, no gene assigned.
- H2O + NADP + L-Tryptophan ⇌ NADPH + NH3 + H+ + Indolepyruvate in the cytosol. L-Tryptophan:NADP+ oxidoreductase (deaminating), no gene assigned.
- D-fructose-6-phosphate ⇌ dha + DL-Glyceraldehyde 3-phosphate in the cytosol. ijo1366_ECOLI_736_F6PA, no gene assigned.
- Phosphoenolpyruvate + dha → Pyruvate + Glycerone-phosphate in the cytosol. ijo1366_ECOLI_686_DHAPT, no gene assigned.
- NADP + Glycerol-3-phosphate ⇌ NADPH + H+ + Glycerone-phosphate in the cytosol. ijo1366_ECOLI_839_G3PD2, no gene assigned.
- rml1p ⇌ Glycerone-phosphate + lald-L in the cytosol. ijo1366_ECOLI_1135_RMPA, no gene assigned.
- fc1p ⇌ Glycerone-phosphate + lald-L in the cytosol. ijo1366_ECOLI_751_FCLPA, no gene assigned.
- NADH + H+ + lald-L ⇌ NAD + 12ppd-S in the cytosol. ijo1366_ECOLI_878_LCARS, no gene assigned.
- H2O + NAD + lald-L → NADH + 2 H+ + lac-L in the cytosol. ijo1366_ECOLI_951_LCADi, no gene assigned.
- DL-Glyceraldehyde 3-phosphate + s7p ⇌ D-fructose-6-phosphate + D-Erythrose4-phosphate in the cytosol. Transaldolase, no gene assigned.
- L-Glutamine + D-fructose-6-phosphate → L-Glutamate + gam6p in the cytosol. ijo1366_ECOLI_734_GF6PTA, no gene assigned.
- gam1p ⇌ gam6p in the cytosol. ijo1366_ECOLI_795_PGAMT, no gene assigned.
- NAD + sbt6p ⇌ NADH + H+ + D-fructose-6-phosphate in the cytosol. ijo1366_ECOLI_1103_SBTPD, no gene assigned.
- D-Xylulose5-phosphate + D-Erythrose4-phosphate ⇌ D-fructose-6-phosphate + DL-Glyceraldehyde 3-phosphate in the cytosol. ijo1366_ECOLI_728_TKT2, no gene assigned.
- H2O + NAD + D-Erythrose4-phosphate ⇌ NADH + 2 H+ + 4per in the cytosol. ijo1366_ECOLI_726_E4PD, no gene assigned.
- NAD + 4per ⇌ NADH + H+ + ohpb in the cytosol. ijo1366_ECOLI_258_PERD, no gene assigned.
- H2O + Phosphoenolpyruvate + D-Erythrose4-phosphate → Phosphate + 2dda7p in the cytosol. ijo1366_ECOLI_727_DDPA, no gene assigned.
- 2dda7p → Phosphate + 3dhq in the cytosol. ijo1366_ECOLI_126_DHQS, no gene assigned.
- 3dhq → H2O + 3dhsk in the cytosol. ijo1366_ECOLI_183_DHQTi, no gene assigned.
- NADPH + H+ + 3dhsk ⇌ NADP + skm in the cytosol. ijo1366_ECOLI_184_SHK3Dr, no gene assigned.
- ATP + skm → ADP + H+ + skm5p in the cytosol. ijo1366_ECOLI_561_SHKK, no gene assigned.
- Phosphoenolpyruvate + skm5p ⇌ Phosphate + 3psme in the cytosol. ijo1366_ECOLI_1118_PSCVT, no gene assigned.
- 3psme → Phosphate + chor in the cytosol. ijo1366_ECOLI_244_CHORS, no gene assigned.
- chor → pphn in the cytosol. ijo1366_ECOLI_619_CHORM, no gene assigned.
- NAD + pphn → NADH + CO2 + p-hydroxyphenylpyruvate in the cytosol. ijo1366_ECOLI_1102_PPND, no gene assigned.
- H+ + pphn → H2O + CO2 + phpyr in the cytosol. ijo1366_ECOLI_924_PPNDH, no gene assigned.
- chor → Pyruvate + 4hbz in the cytosol. ijo1366_ECOLI_617_CHRPL, no gene assigned.
- H2O + 4-Chlorobenzoate ⇌ H+ + 4hbz + cl in the cytosol. 4-Chlorobenzoate chlorohydrolase, no gene assigned.
- 4hbz + octdp → PPi + 3ophb in the cytosol. ijo1366_ECOLI_255_HBZOPT, no gene assigned.
- H+ + 3ophb → CO2 + 2-Octaprenylphenol in the cytosol. ijo1366_ECOLI_239_OPHBDC, no gene assigned.
- 0.5 O2 + 2-Octaprenylphenol → 2-Octaprenyl-6-hydroxyphenol in the cytosol. ijo1366_ECOLI_169_OPHHX, no gene assigned.
- NH3 + chor ⇌ H2O + 4adcho in the cytosol. PABB, no gene assigned.
- 4adcho → Pyruvate + H+ + 4abz in the cytosol. ijo1366_ECOLI_249_ADCL, no gene assigned.
- NADP + dhor-S ⇌ NADPH + H+ + orot in the cytosol. (S)-dihydroorotate:NADP+ oxidoreductase, no gene assigned.
- ribose-5-phosphate ⇌ ru5p-D in the cytosol. ijo1366_ECOLI_1133_RPI, no gene assigned.
- ru5p-D ⇌ ara5p in the cytosol. ijo1366_ECOLI_1138_A5PISO, no gene assigned.
- ru5p-D → for + H+ + db4p in the cytosol. ijo1366_ECOLI_1137_DB4PS, no gene assigned.
- H2O + 2-Hydroxy-5-methyl-cis,cis-muconic semialdehyde ⇌ for + 2-Oxohex-trans-4-enoate in the cytosol. 2-Hydroxy-5-methyl-cis,cis-muconic semialdehyde formylhydrolase, no gene assigned.
- 4r5au + db4p → 2 H2O + Phosphate + dmlz in the cytosol. ijo1366_ECOLI_261_RBFSa, no gene assigned.
- 2 dmlz → Riboflavin + 4r5au in the cytosol. ijo1366_ECOLI_19_RBFSb, no gene assigned.
- ATP + Riboflavin → ADP + fmn + H+ in the cytosol. ijo1366_ECOLI_557_RBFK, no gene assigned.
- ATP + fmn + H+ → PPi + FAD in the cytosol. ijo1366_ECOLI_486_FMNAT, no gene assigned.
- NADPH + fmn + H+ → NADP + Reduced FMN in the cytosol. ijo1366_ECOLI_762_FMNRx2, no gene assigned.
- 2 fecrm + Reduced FMN → 2 Fe2+ + fmn + 2 H+ + 2 fecrm-un in the cytosol. ECOLI_22_FECRMR2, no gene assigned.
- Fe2+ + scl → 3 H+ + Siroheme in the cytosol. ijo1366_ECOLI_755_SHCHF, no gene assigned.
- 2 Fe2+ + fadh2 + 2 IscS with bound sulfur + IscU scaffold protein → FAD + 6 H+ + 2 IscS sulfur acceptor protein + IscU with bound [2Fe-2S] cluster in the cytosol. ISC [2Fe-2S] Synthesis, no gene assigned.
- 4 H+ + IscU with bound [2Fe-2S] cluster → [2Fe-2S] iron-sulfur cluster + IscU scaffold protein in the cytosol. ISC [2Fe-2S] Transfer, no gene assigned.
- 2 Fe2+ + fadh2 + 2 IscS with bound sulfur + IscU with bound [2Fe-2S] cluster → FAD + 6 H+ + 2 IscS sulfur acceptor protein + IscU with two bound [2Fe-2S] clusters in the cytosol. ISC [2Fe-2S] Synthesis II, no gene assigned.
- 2 H+ + fadh2 + IscU with two bound [2Fe-2S] clusters → FAD + IscU with bound [4Fe-4S] cluster in the cytosol. ISC [4Fe-4S] Reduction, no gene assigned.
- 4 H+ + IscU with bound [4Fe-4S] cluster → [4Fe-4S] iron-sulfur cluster + IscU scaffold protein in the cytosol. ISC [4Fe-4S] Transfer, no gene assigned.
- H2O + ATP + 2 Fe2+ + fadh2 + SufBCD scaffold complex + 2 SufSE with bound sulfur → ADP + Phosphate + FAD + 7 H+ + SufBCD with bound [2Fe-2S] cluster + 2 SufSE sulfur acceptor complex in the cytosol. SUF [2Fe-2S] Synthesis, no gene assigned.
- 4 H+ + SufBCD with bound [2Fe-2S] cluster → [2Fe-2S] iron-sulfur cluster + SufBCD scaffold complex in the cytosol. SUF [2Fe-2S] Transfer, no gene assigned.
- L-Cysteine + SufSE sulfur acceptor complex → L-Alanine + SufSE with bound sulfur in the cytosol. SUF Cysteine desulfuration, no gene assigned.
- 2 Aerobactin + Reduced FMN → 2 Fe2+ + fmn + 2 H+ + 2 Aerobactin minus Fe3 in the cytosol. Aerobactin reductase, no gene assigned.
- O2 + Reduced FMN + mso3 → H2O + fmn + Formaldehyde + H+ + Sulfite in the cytosol. ijo1366_ECOLI_764_FDMO2, no gene assigned.
- H2O + O2 + Dimethylglycine ⇌ H2O2 + Formaldehyde + sarcs in the cytosol. N,N-Dimethylglycine:oxygen oxidoreductase (demethylating), no gene assigned.
- 3 NADPH + 5 H+ + Sulfite → 3 H2O + 3 NADP + H2S in the cytosol. ijo1366_ECOLI_41_SULRi, no gene assigned.
- Homocysteine ⇌ H2S + 2-Aminobut-2-enoate in the cytosol. L-homocysteine hydrogen-sulfide-lyase, no gene assigned.
- H2O + 2-Aminobut-2-enoate ⇌ NH3 + 2-Oxobutyrate in the cytosol. 2-Aminobut-2-enoate aminohydrolase (spontaneous), no gene assigned.
- 2 fecrm + Reduced FMN → 2 Fe2+ + fmn + 2 H+ + 2 fecrm-un in the cytosol. Ferrichrome reductase, no gene assigned.
- 2 feenter + Reduced FMN → 2 Fe2+ + fmn + 2 H+ + 2 Enterochelin in the cytosol. ijo1366_ECOLI_24_FEENTERR2, no gene assigned.
- L-Valine + 3mop ⇌ 3mob + L-Isoleucine in the cytosol. Valine:(S)-3-methyl-2-oxopentanoate aminotransferase, no gene assigned.
- eig3p → H2O + imacp in the cytosol. ijo1366_ECOLI_729_IGPDH, no gene assigned.
- H2O + ATP + L-Glutamine + xmp → PPi + AMP + L-Glutamate + 2 H+ + GMP in the cytosol. ijo1366_ECOLI_498_GMPS2, no gene assigned.
- H2O + 2 ATP + L-Glutamine + hco3 → 2 ADP + Phosphate + L-Glutamate + 2 H+ + cbp in the cytosol. ijo1366_ECOLI_15_CBPS, no gene assigned.
- ATP + CO2 + NH3 ⇌ ADP + 2 H+ + cbp in the cytosol. ijo1366_ECOLI_454_CBMKr, no gene assigned.
- L-Aspartate + cbp → Phosphate + H+ + cbasp in the cytosol. ijo1366_ECOLI_437_ASPCT, no gene assigned.
- H2O + dhor-S ⇌ H+ + cbasp in the cytosol. ijo1366_ECOLI_694_DHORTS, no gene assigned.
- H2O + ATP + L-Glutamine + UTP → ADP + Phosphate + L-Glutamate + CTP + 2 H+ in the cytosol. ijo1366_ECOLI_497_CTPS2, no gene assigned.
- ATP + cdp ⇌ ADP + CTP in the cytosol. ijo1366_ECOLI_451_NDPK3, no gene assigned.
- CTP + H+ + 1,2-dihexadec-9-enoyl-sn-glycerol 3-phosphate → PPi + CDP-1,2-dihexadec-9-enoylglycerol in the cytosol. ijo1366_ECOLI_645_DASYN161, no gene assigned.
- L-Serine + CDP-1,2-dihexadec-9-enoylglycerol → CMP + H+ + Phosphatidylserine (dihexadec-9-enoyl, n-C16:1) in the cytosol. ijo1366_ECOLI_598_PSSA161, no gene assigned.
- H+ + Phosphatidylserine (dihexadec-9-enoyl, n-C16:1) → CO2 + Phosphatidylethanolamine (dihexadec-9enoyl, n-C16:1) in the cytosol. ijo1366_ECOLI_929_PSD161, no gene assigned.
- CTP + 2 H+ + 2 flxr → H2O + dCTP + 2 flxso in the cytosol. Ribonucleoside-triphosphate reductase (CTP) (flavodoxin), no gene assigned.
- H2O + dCTP → PPi + H+ + dcmp in the cytosol. ijo1366_ECOLI_674_NTPP3, no gene assigned.
- NADPH + H+ + flxso → NADP + flxr in the cytosol. ECOLI_758_FLDR, no gene assigned.
- ATP + 2 H+ + 2 flxr → H2O + dATP + 2 flxso in the cytosol. Ribonucleoside-triphosphate reductase (ATP) (flavodoxin), no gene assigned.
- ATP + dadp ⇌ ADP + dATP in the cytosol. ijo1366_ECOLI_465_NDPK8, no gene assigned.
- H2O + dATP → PPi + H+ + damp in the cytosol. ijo1366_ECOLI_666_NTPP5, no gene assigned.
- UTP + 2 H+ + 2 flxr → H2O + dutp + 2 flxso in the cytosol. Ribonucleoside-triphosphate reductase (UTP) (flavodoxin), no gene assigned.
- ATP + dudp ⇌ ADP + dutp in the cytosol. ijo1366_ECOLI_477_NDPK6, no gene assigned.
- GTP + 2 H+ + 2 flxr → H2O + dGTP + 2 flxso in the cytosol. Ribonucleoside-triphosphate reductase (GTP) (flavodoxin), no gene assigned.
- H2O + dGTP → Deoxyguanosine + C03279 in the cytosol. ECOLI_685_NTPTP1, no gene assigned.
- ATP + dGDP ⇌ ADP + dGTP in the cytosol. ijo1366_ECOLI_469_NDPK5, no gene assigned.
- CTP + H+ + Molybdenum cofactor; C18237 → PPi + Molybdopterin cytosine dinucleotide in the cytosol. Molybdopterin cytidine dinucleotide synthase, no gene assigned.
- CTP + H+ + 1,2-dihexadecanoyl-sn-glycerol 3-phosphate → PPi + CDP-1,2-dihexadecanoylglycerol in the cytosol. ijo1366_ECOLI_644_DASYN160, no gene assigned.
- L-Serine + CDP-1,2-dihexadecanoylglycerol → CMP + H+ + Phosphatidylserine (dihexadecanoyl, n-C16:0) in the cytosol. ijo1366_ECOLI_601_PSSA160, no gene assigned.
- H+ + Phosphatidylserine (dihexadecanoyl, n-C16:0) → CO2 + Phosphatidylethanolamine (dihexadecanoyl, n-C16:0) in the cytosol. ijo1366_ECOLI_928_PSD160, no gene assigned.
- H2O + acg5sa → Acetate + glu5sa in the cytosol. ijo1366_ECOLI_311_NACODA, no gene assigned.
- H2O + hisp → Phosphate + histd in the cytosol. ijo1366_ECOLI_937_HISTP, no gene assigned.
- H2O + 2 NAD + histd → 2 NADH + 3 H+ + L-Histidine in the cytosol. ijo1366_ECOLI_938_HISTD, no gene assigned.
- ATP + fpram → ADP + Phosphate + 2 H+ + air in the cytosol. ijo1366_ECOLI_488_PRAIS, no gene assigned.
- H2O + NAD + air → NADH + 2 for + 3 H+ + 4ampm in the cytosol. ijo1366_ECOLI_364_AMPMS2, no gene assigned.
- ATP + 4ampm → ADP + 2mahmp in the cytosol. ijo1366_ECOLI_251_PMPK, no gene assigned.
- H2O + imp ⇌ fprica in the cytosol. ijo1366_ECOLI_946_IMPC, no gene assigned.
- L-Aspartate + Q → H+ + QH2 + iasp in the cytosol. ijo1366_ECOLI_443_ASPO3, no gene assigned.
- ATP + L-Aspartate ⇌ ADP + 4-Phospho-L-aspartate in the cytosol. ijo1366_ECOLI_436_ASPK, no gene assigned.
- NADP + Phosphate + aspsa ⇌ NADPH + H+ + 4-Phospho-L-aspartate in the cytosol. ijo1366_ECOLI_444_ASAD, no gene assigned.
- GTP + L-Aspartate + imp → Phosphate + gdp + 2 H+ + dcamp in the cytosol. ijo1366_ECOLI_439_ADSS, no gene assigned.
- L-Aspartate + H+ → CO2 + ala-B in the cytosol. ijo1366_ECOLI_440_ASP1DC, no gene assigned.
- ATP + ala-B + pant-R → PPi + AMP + H+ + pnto-R in the cytosol. ijo1366_ECOLI_378_PANTS, no gene assigned.
- ATP + pnto-R → ADP + H+ + 4-phosphopantothenate in the cytosol. ijo1366_ECOLI_545_PNTK, no gene assigned.